One subsystem of AGORA2 Bacillus cereus HD73, a genome-scale metabolic model of Bacillus cereus HD73, version 2.01: 3 reactions and 2 genes.

1. 3-Hydroxy-OPC4-CoA :NAD+ Oxidoreductase
   3-Hydroxy-OPC4-CoA + NAD+ ⇌ 3-Oxo-OPC4-CoA + H+ + NADH  (cytosol)
   Genes: WP_000486378.1 or IG1_RS25605

2. 3-Hydroxy-OPC6-CoA:NAD+ Oxidoreductase
   3-Hydroxy-OPC6-CoA + NAD+ ⇌ 3-Oxo-OPC6-CoA + H+ + NADH  (cytosol)
   Genes: IG1_RS25605 or WP_000486378.1

3. 3-Hydroxy-OPC8-CoA:NAD+ Oxidoreductase
   3-Hydroxy-OPC8-CoA + NAD+ ⇌ 3-Oxo-OPC8-CoA + H+ + NADH  (cytosol)
   Genes: WP_000486378.1 or IG1_RS25605

Subsystem: Fatty acid biosynthesis